Methylocystis_sp (SergioBordel/ModelsMethanotrophs): Fructose and mannose metabolism
Organism: an organism or community that the file does not name
8 reactions and 8 genes.
The model file names no subsystems; reactions are grouped by the subsystem or pathway that their identifiers have in BiGG, VMH, KEGG or MetaCyc, so a group may be only a fragment of its pathway.

reaction | equation | compartment | EC | gene rule | PMID
rxn08118_c0: D allulose 6 phosphate 3 epimerase | Allulose 6-phosphate <-> H+ + D-fructose-6-phosphate | cytosol_0 | 5.1.3.- | 6666666.293523.peg.2875 | -
rxn02262_c0: ATP:6-deoxy-L-galactose 1-phosphotransferase | ATP + L-Fucose -> ADP + H+ + L-Fucose 1-phosphate | cytosol_0 | 2.7.1.52 | 6666666.293523.peg.63 | -
rxn00627_c0: ATP:D-fructose 1-phosphotransferase | ATP + D-Fructose -> ADP + H+ + D-fructose-1-phosphate | cytosol_0 | 2.7.1.3 | 6666666.293523.peg.1278 | -
rxn01492_c0: ATP:D-fructose-1-phosphate 6-phosphotransferase | ATP + D-fructose-1-phosphate -> ADP + H+ + D-fructose-1,6-bisphosphate | cytosol_0 | 2.7.1.56 | (6666666.293523.peg.63 and 6666666.293523.peg.63) or 6666666.293523.peg.1720 | -
rxn01870_c0: D-Fructose 1-phosphate D-glyceraldehyde-3-phosphate-lyase | D-fructose-1-phosphate <-> Glycerone-phosphate + D-Glyceraldehyde | cytosol_0 | 4.1.2.13 | 6666666.293523.peg.3143 | -
rxn01329_c0: D-Mannose 6-phosphate 1,6-phosphomutase | D-mannose-6-phosphate <-> D-Mannose1-phosphate | cytosol_0 | 5.4.2.8 | 6666666.293523.peg.4085 | -
rxn00640_c0: GDP:D-mannose-1-phosphate guanylyltransferase | GDP + D-Mannose1-phosphate -> Phosphate + GDP-mannose | cytosol_0 | 2.7.7.22 | 6666666.293523.peg.2680 or 6666666.293523.peg.2680 | -
rxn00642_c0: GDP mannose 4 6 hydro lyase GDP 4 dehydro 6 deoxy D mannose forming | GDP-mannose -> H2O + GDP-4-dehydro-D-rhamnose | cytosol_0 | 4.2.1.47 | 6666666.293523.peg.2560 | -

Genes: 6666666.293523.peg.2560, 6666666.293523.peg.63, 6666666.293523.peg.1720, 6666666.293523.peg.2875, 6666666.293523.peg.1278, 6666666.293523.peg.3143, 6666666.293523.peg.2680, 6666666.293523.peg.4085